KBase model GCF_000023865.1: Reactions with no subsystem (part 1 of 2)
Organism: Saccharomonospora viridis DSM 43017
231 reactions and 219 genes.

1. palmitoyl-lipoteichoic acid synthesis (n=24), linked, glucose substituted, EC 2.4.1.52
   24 UDP-glucose + Palmitoyllipoteichoic acid (n=24), linked, unsubstituted ⇌ 24 UDP + Palmitoyllipoteichoic acid (n=24), linked, glucose substituted  (cytosol)
   Genes: SVIR_RS05245

2. FACOAL160(ISO), EC 6.2.1.3
   ATP + CoA + fa6 → PPi + AMP + fa6coa  (cytosol)
   Genes: SVIR_RS08530 and SVIR_RS14090 and SVIR_RS12820 and SVIR_RS06565 and SVIR_RS08965 and SVIR_RS16085 and SVIR_RS16690 and SVIR_RS16080 and SVIR_RS02965 and SVIR_RS01390 and SVIR_RS04200 and SVIR_RS15855 and SVIR_RS16235 and SVIR_RS10115 and SVIR_RS12155 and SVIR_RS08945

3. isohexadecanoyl-1-acylglycerol-3-phosphate O-acyltransferase, EC 2.3.1.51
   fa6coa + 1-isohexadecanoyl-sn-glycerol 3-phosphate → CoA + H+ + 1,2-diisohexadecanoyl-sn-glycerol 3-phosphate  (cytosol)
   Genes: SVIR_RS03100 and SVIR_RS12105 and SVIR_RS05365 and SVIR_RS04440 and SVIR_RS07210

4. isohexadecanoyl-phosphatidate cytidylyltransferase, EC 2.7.7.41
   CTP + 1,2-diisohexadecanoyl-sn-glycerol 3-phosphate ⇌ PPi + H+ + CDP-1,2-diisohexadecanoylglycerol  (cytosol)
   Genes: SVIR_RS04840

5. isohexadecanoyl-CDPdiacylglycerol-serine O-phosphatidyltransferase, EC 2.7.8.8
   L-Serine + CDP-1,2-diisohexadecanoylglycerol → CMP + 2 H+ + Diisohexadecanoylphosphatidylserine  (cytosol)
   Genes: SVIR_RS16905

6. isohexadecanoyl-phosphatidylserine decarboxylase, EC 4.1.1.65
   2 H+ + Diisohexadecanoylphosphatidylserine ⇌ CO2 + Diisohexadecanoylphosphatidylethanolamine  (cytosol)
   Genes: SVIR_RS16900

7. isohexadecanoyl-CDPdiacylglycerol:sn-glycerol-3-phosphate 3-phosphatidyltransferase, EC 2.7.8.5
   Glycerol-3-phosphate + CDP-1,2-diisohexadecanoylglycerol ⇌ CMP + Diisohexadecanoylphosphatidylglycerophosphate  (cytosol)
   Genes: SVIR_RS12275 and SVIR_RS07275 and SVIR_RS11020

8. 14-methyl-pentadecanoyl-ACP:[acyl-carrier-protein] transferase, EC 2.3.1.0
   CoA + 2 H+ + 14-methyl-pentadecanoyl-ACP ⇌ fa6coa + ACP  (cytosol)
   Genes: SVIR_RS05015 and SVIR_RS14530

9. [Acyl-carrier-protein] acetyltransferase
   CoA + Myristoyl-ACP ⇌ Myristoyl-CoA + ACP  (cytosol)
   Genes: SVIR_RS05015 and SVIR_RS14530

10. myristoyl-1-acylglycerol-3-phosphate O-acyltransferase, EC 2.3.1.51
   H+ + Myristoyl-CoA + 1-tetradecanoyl-sn-glycerol 3-phosphate → CoA + 1,2-ditetradecanoyl-sn-glycerol 3-phosphate  (cytosol)
   Genes: SVIR_RS03100 and SVIR_RS12105 and SVIR_RS05365 and SVIR_RS04440 and SVIR_RS07210

11. stearyl-ACP:[acyl-carrier-protein] transferase, EC 2.3.1.3
   CoA + H+ + Octodecanoyl-ACP ⇌ strcoa + ACP  (cytosol)
   Genes: SVIR_RS05015 and SVIR_RS14530

12. stearoyl-1-acylglycerol-3-phosphate O-acyltransferase, EC 2.3.1.51
   H+ + strcoa + 1-octadecanoyl-sn-glycerol 3-phosphate → CoA + 1,2-dioctadecanoyl-sn-glycerol 3-phosphate  (cytosol)
   Genes: SVIR_RS03100 and SVIR_RS12105 and SVIR_RS05365 and SVIR_RS04440 and SVIR_RS07210

13. 13-methyl-tetra-decanoyl-ACP:[acyl-carrier-protein] transferase, EC 2.3.1.0
   CoA + 2 H+ + 13-methyl-tetra-decanoyl-ACP ⇌ fa3coa + ACP  (cytosol)
   Genes: SVIR_RS05015 and SVIR_RS14530

14. isopentadecanoyl-1-acylglycerol-3-phosphate O-acyltransferase, EC 2.3.1.51
   fa3coa + 1-isopentadecanoyl-sn-glycerol 3-phosphate → CoA + H+ + 1,2-diisopentadecanoyl-sn-glycerol 3-phosphate  (cytosol)
   Genes: SVIR_RS03100 and SVIR_RS12105 and SVIR_RS05365 and SVIR_RS04440 and SVIR_RS07210

15. isopentadecanoyl-phosphatidate cytidylyltransferase, EC 2.7.7.41
   CTP + 1,2-diisopentadecanoyl-sn-glycerol 3-phosphate ⇌ PPi + H+ + CDP-1,2-diisopentadecanoylglycerol  (cytosol)
   Genes: SVIR_RS04840

16. isopentadecanoyl-CDPdiacylglycerol:sn-glycerol-3-phosphate 3-phosphatidyltransferase, EC 2.7.8.5
   Glycerol-3-phosphate + CDP-1,2-diisopentadecanoylglycerol ⇌ CMP + Diisopentadecanoylphosphatidylglycerophosphate  (cytosol)
   Genes: SVIR_RS12275 and SVIR_RS07275 and SVIR_RS11020

17. isopentadecanoyl-CDPdiacylglycerol-serine O-phosphatidyltransferase, EC 2.7.8.8
   L-Serine + CDP-1,2-diisopentadecanoylglycerol → CMP + 2 H+ + Diisopentadecanoylphosphatidylserine  (cytosol)
   Genes: SVIR_RS16905

18. isopentadecanoyl-phosphatidylserine decarboxylase, EC 4.1.1.65
   2 H+ + Diisopentadecanoylphosphatidylserine ⇌ CO2 + Diisopentadecanoylphosphatidylethanolamine  (cytosol)
   Genes: SVIR_RS16900

19. 2-methylbutanoyl-CoA:[acyl-carrier-protein] transferase, EC 2.3.1.0
   2-Methylbutyryl-CoA + ACP ⇌ CoA + H+ + 2-methylbutyryl-ACP  (cytosol)
   Genes: SVIR_RS05015 and SVIR_RS14530

20. 4-methyl-3-oxo-hexanoyl-ACP:malonyl-[acyl-carrier-protein] C-acyltransferase (decarboxylating), EC 2.3.1.0
   Malonyl-acyl-carrierprotein- + 2-methylbutyryl-ACP → CO2 + ACP + 4-methyl-3-oxo-hexanoyl-ACP  (cytosol)
   Genes: SVIR_RS00865 and SVIR_RS05000 and SVIR_RS05010 and SVIR_RS14550 and SVIR_RS18140

21. 2-methylpropionyl-CoA:[acyl-carrier-protein] transferase, EC 2.3.1.0
   Isobutyryl-CoA + ACP ⇌ CoA + H+ + isobutyryl-ACP  (cytosol)
   Genes: SVIR_RS05015 and SVIR_RS14530

22. 2-methylpropionyl-ACP:malonyl-[acyl-carrier-protein] C-acyltransferase (decarboxylating), EC 2.3.1.0
   Malonyl-acyl-carrierprotein- + isobutyryl-ACP → CO2 + ACP + 4-methyl-3-oxo-pentanoyl-ACP  (cytosol)
   Genes: SVIR_RS00865 and SVIR_RS05010 and SVIR_RS05000 and SVIR_RS14550 and SVIR_RS18140

23. 14-methyl-hexa-decanoyl-ACP:[acyl-carrier-protein] transferase, EC 2.3.1.0
   CoA + 2 H+ + 14-methyl-hexa-decanoyl-ACP ⇌ fa12coa + ACP  (cytosol)
   Genes: SVIR_RS05015 and SVIR_RS14530

24. anteisoheptadecanoyl-1-acylglycerol-3-phosphate O-acyltransferase, EC 2.3.1.51
   fa12coa + 1-anteisoheptadecanoyl-sn-glycerol 3-phosphate → CoA + H+ + 1,2-dianteisoheptadecanoyl-sn-glycerol 3-phosphate  (cytosol)
   Genes: SVIR_RS03100 and SVIR_RS12105 and SVIR_RS05365 and SVIR_RS04440 and SVIR_RS07210

25. anteisoheptadecanoyl-phosphatidate cytidylyltransferase, EC 2.7.7.41
   CTP + 1,2-dianteisoheptadecanoyl-sn-glycerol 3-phosphate ⇌ PPi + H+ + CDP-1,2-dianteisoheptadecanoylglycerol  (cytosol)
   Genes: SVIR_RS04840

26. anteisoheptadecanoyl-CDPdiacylglycerol-serine O-phosphatidyltransferase, EC 2.7.8.8
   L-Serine + CDP-1,2-dianteisoheptadecanoylglycerol → CMP + 2 H+ + Dianteisoheptadecanoylphosphatidylserine  (cytosol)
   Genes: SVIR_RS16905

27. anteisoheptadecanoyl-phosphatidylserine decarboxylase, EC 4.1.1.65
   2 H+ + Dianteisoheptadecanoylphosphatidylserine ⇌ CO2 + Dianteisoheptadecanoylphosphatidylethanolamine  (cytosol)
   Genes: SVIR_RS16900

28. GramNegativeBiomass auto biomass
   35.5403 H2O + 40.1102 ATP + 0.00309647 NAD + 0.00309647 NADP + 0.00309647 CoA + 0.00309647 FAD + 0.00309647 Pyridoxal phosphate + 0.00309647 S-Adenosyl-L-methionine + 0.219088 L-Glutamate + 0.00309647 Heme + 0.00309647 Mn2+ + 0.50987 Glycine + 0.00309647 Zn2+ + 0.427934 L-Alanine + 0.135407 GTP + 0.285438 L-Lysine + 0.200831 L-Aspartate + 0.00309647 GSH + 0.00309647 Sulfate + 0.246697 L-Arginine + 0.0841036 CTP + 0.219088 L-Glutamine + 0.179456 L-Serine + 0.00309647 TPP + 0.00309647 Cu2+ + 0.127801 L-Methionine + 0.0908319 UTP + 0.00309647 Ca2+ + 0.0472019 L-Tryptophan + 0.154519 L-Phenylalanine + 0.120677 L-Tyrosine + 0.0761465 L-Cysteine + 0.00309647 Tetrahydrofolate + 0.00309647 Cl- + 0.375389 L-Leucine + 0.0104756 dATP + 0.00309647 Putrescine + 0.0792636 L-Histidine + 0.184355 L-Proline + 0.200831 L-Asparagine + 0.00309647 Co2+ + 0.352233 L-Valine + 0.211073 L-Threonine + 0.00309647 Calomide + 0.00309647 10-Formyltetrahydrofolate + 0.00309647 K+ + 0.00309647 Riboflavin + 0.02156 dGTP + 0.00309647 Mg + 0.00309647 Spermidine + 0.241799 L-Isoleucine + 0.00309647 5-Methyltetrahydrofolate + 0.02156 dCTP + 0.0104756 TTP + 0.00309647 Siroheme + 0.0250106 Bactoprenyl diphosphate + 0.00309647 Fe2+ + 0.00309647 fe3 + 0.00309647 ACP + 0.00309647 2-Demethylmenaquinone 8 + 0.0250106 core oligosaccharide lipid A + 0.00309647 Menaquinone 8 + 0.010648 phosphatidylethanolamine dioctadecanoyl + 0.010648 Phosphatidylglycerol dioctadecanoyl + 0.00309647 Ubiquinone-8 + 0.0250106 Peptidoglycan polymer (n subunits) + 0.010648 Diisoheptadecanoylphosphatidylethanolamine + 0.010648 Dianteisoheptadecanoylphosphatidylethanolamine + 0.010648 Diisoheptadecanoylphosphatidylglycerol + 0.010648 Dianteisoheptadecanoylphosphatidylglycerol + 0.010648 Stearoylcardiolipin (B. subtilis) + 0.010648 Isoheptadecanoylcardiolipin (B. subtilis) + 0.010648 Anteisoheptadecanoylcardiolipin (B. subtilis) + Protein biosynthesis + DNA replication + RNA transcription → 40 ADP + 39.9969 Phosphate + 0.484589 PPi + 40 H+ + 0.00309647 Dimethylbenzimidazole + 0.00309647 Cobinamide + Biomass + 0.00309647 apo-ACP + 0.0250106 Peptidoglycan polymer (n-1 subunits)  (cytosol)

29. Peptidoglycan subunit synthesis
   Undecaprenyl-diphospho-N-acetylmuramoyl--N-acetylglucosamine-L-ala-D-glu-meso-2-6-diaminopimeloyl-D-ala-D-ala + Peptidoglycan polymer (n-1 subunits) ⇌ Bactoprenyl diphosphate + Peptidoglycan polymer (n subunits)  (cytosol)
   Genes: SVIR_RS17750 and SVIR_RS19285

30. anteisoheptadecanoyl-CDPdiacylglycerol:sn-glycerol-3-phosphate 3-phosphatidyltransferase, EC 2.7.8.5
   Glycerol-3-phosphate + CDP-1,2-dianteisoheptadecanoylglycerol ⇌ CMP + Dianteisoheptadecanoylphosphatidylglycerophosphate  (cytosol)
   Genes: SVIR_RS12275 and SVIR_RS07275 and SVIR_RS11020

31. anteisoheptadecanoyl-Phosphatidylglycerophosphate phosphohydrolase, EC 3.1.3.27
   H2O + Dianteisoheptadecanoylphosphatidylglycerophosphate → Phosphate + H+ + Dianteisoheptadecanoylphosphatidylglycerol  (cytosol)

32. anteisoheptadecanoyl-cardiolipin synthase
   2 Dianteisoheptadecanoylphosphatidylglycerol → Glycerol + Anteisoheptadecanoylcardiolipin (B. subtilis)  (cytosol)

33. anteisoheptadecanoyl-glycerol-3-phosphate O-acyltransferase, EC 2.3.1.15
   Glycerol-3-phosphate + fa12coa → CoA + 1-anteisoheptadecanoyl-sn-glycerol 3-phosphate  (cytosol)

34. 12-methyl-tetra-decanoyl-ACP:[acyl-carrier-protein] transferase, EC 2.3.1.0
   CoA + 2 H+ + 12-methyl-tetra-decanoyl-ACP ⇌ fa4coa + ACP  (cytosol)
   Genes: SVIR_RS05015 and SVIR_RS14530

35. anteisopentadecanoyl-1-acylglycerol-3-phosphate O-acyltransferase, EC 2.3.1.51
   fa4coa + 1-anteisopentadecanoyl-sn-glycerol 3-phosphate → CoA + H+ + 1,2-dianteisopentadecanoyl-sn-glycerol 3-phosphate  (cytosol)
   Genes: SVIR_RS03100 and SVIR_RS12105 and SVIR_RS05365 and SVIR_RS04440 and SVIR_RS07210

36. anteisopentadecanoyl-phosphatidate cytidylyltransferase, EC 2.7.7.41
   CTP + 1,2-dianteisopentadecanoyl-sn-glycerol 3-phosphate ⇌ PPi + H+ + CDP-1,2-dianteisopentadecanoylglycerol  (cytosol)
   Genes: SVIR_RS04840

37. anteisopentadecanoyl-CDPdiacylglycerol-serine O-phosphatidyltransferase, EC 2.7.8.8
   L-Serine + CDP-1,2-dianteisopentadecanoylglycerol → CMP + 2 H+ + Dianteisopentadecanoylphosphatidylserine  (cytosol)
   Genes: SVIR_RS16905

38. anteisopentadecanoyl-phosphatidylserine decarboxylase, EC 4.1.1.65
   2 H+ + Dianteisopentadecanoylphosphatidylserine ⇌ CO2 + Dianteisopentadecanoylphosphatidylethanolamine  (cytosol)
   Genes: SVIR_RS16900

39. anteisopentadecanoyl-CDPdiacylglycerol:sn-glycerol-3-phosphate 3-phosphatidyltransferase, EC 2.7.8.5
   Glycerol-3-phosphate + CDP-1,2-dianteisopentadecanoylglycerol ⇌ CMP + Dianteisopentadecanoylphosphatidylglycerophosphate  (cytosol)
   Genes: SVIR_RS12275 and SVIR_RS07275 and SVIR_RS11020

40. 12-methyl-tridecanoyl-ACP:[acyl-carrier-protein] transferase, EC 2.3.1.0
   CoA + 2 H+ + 12-methyl-tridecanoyl-ACP ⇌ fa1coa + ACP  (cytosol)
   Genes: SVIR_RS05015 and SVIR_RS14530

41. isotetradecanoyl-1-acylglycerol-3-phosphate O-acyltransferase, EC 2.3.1.51
   fa1coa + 1-isotetradecanoyl-sn-glycerol 3-phosphate → CoA + H+ + 1,2-diisotetradecanoyl-sn-glycerol 3-phosphate  (cytosol)
   Genes: SVIR_RS03100 and SVIR_RS12105 and SVIR_RS05365 and SVIR_RS04440 and SVIR_RS07210

42. isotetradecanoyl-phosphatidate cytidylyltransferase, EC 2.7.7.41
   CTP + 1,2-diisotetradecanoyl-sn-glycerol 3-phosphate ⇌ PPi + H+ + CDP-1,2-diisotetradecanoylglycerol  (cytosol)
   Genes: SVIR_RS04840

43. isotetradecanoyl-CDPdiacylglycerol-serine O-phosphatidyltransferase, EC 2.7.8.8
   L-Serine + CDP-1,2-diisotetradecanoylglycerol → CMP + 2 H+ + Diisotetradecanoylphosphatidylserine  (cytosol)
   Genes: SVIR_RS16905

44. isotetradecanoyl-phosphatidylserine decarboxylase, EC 4.1.1.65
   2 H+ + Diisotetradecanoylphosphatidylserine ⇌ CO2 + Diisotetradecanoylphosphatidylethanolamine  (cytosol)
   Genes: SVIR_RS16900

45. isotetradecanoyl-CDPdiacylglycerol:sn-glycerol-3-phosphate 3-phosphatidyltransferase, EC 2.7.8.5
   Glycerol-3-phosphate + CDP-1,2-diisotetradecanoylglycerol ⇌ CMP + Diisotetradecanoylphosphatidylglycerophosphate  (cytosol)
   Genes: SVIR_RS11020 and SVIR_RS07275 and SVIR_RS12275

46. 15-methyl-hexa-decanoyl-ACP:[acyl-carrier-protein] transferase, EC 2.3.1.0
   CoA + 2 H+ + 15-methyl-hexa-decanoyl-ACP ⇌ fa11coa + ACP  (cytosol)
   Genes: SVIR_RS05015 and SVIR_RS14530

47. isoheptadecanoyl-1-acylglycerol-3-phosphate O-acyltransferase, EC 2.3.1.51
   fa11coa + 1-isoheptadecanoyl-sn-glycerol 3-phosphate → CoA + H+ + 1,2-diisoheptadecanoyl-sn-glycerol 3-phosphate  (cytosol)
   Genes: SVIR_RS03100 and SVIR_RS12105 and SVIR_RS05365 and SVIR_RS04440 and SVIR_RS07210

48. isoheptadecanoyl-phosphatidate cytidylyltransferase, EC 2.7.7.41
   CTP + 1,2-diisoheptadecanoyl-sn-glycerol 3-phosphate ⇌ PPi + H+ + CDP-1,2-diisoheptadecanoylglycerol  (cytosol)
   Genes: SVIR_RS04840

49. isoheptadecanoyl-CDPdiacylglycerol-serine O-phosphatidyltransferase, EC 2.7.8.8
   L-Serine + CDP-1,2-diisoheptadecanoylglycerol → CMP + 2 H+ + Diisoheptadecanoylphosphatidylserine  (cytosol)
   Genes: SVIR_RS16905

50. isoheptadecanoyl-phosphatidylserine decarboxylase, EC 4.1.1.65
   2 H+ + Diisoheptadecanoylphosphatidylserine ⇌ CO2 + Diisoheptadecanoylphosphatidylethanolamine  (cytosol)
   Genes: SVIR_RS16900

51. isoheptadecanoyl-CDPdiacylglycerol:sn-glycerol-3-phosphate 3-phosphatidyltransferase, EC 2.7.8.5
   Glycerol-3-phosphate + CDP-1,2-diisoheptadecanoylglycerol ⇌ CMP + Diisoheptadecanoylphosphatidylglycerophosphate  (cytosol)
   Genes: SVIR_RS11020 and SVIR_RS07275 and SVIR_RS12275

52. isoheptadecanoyl-Phosphatidylglycerophosphate phosphohydrolase, EC 3.1.3.27
   H2O + Diisoheptadecanoylphosphatidylglycerophosphate → Phosphate + H+ + Diisoheptadecanoylphosphatidylglycerol  (cytosol)

53. isoheptadecanoyl-cardiolipin synthase
   2 Diisoheptadecanoylphosphatidylglycerol → Glycerol + Isoheptadecanoylcardiolipin (B. subtilis)  (cytosol)

54. isoheptadecanoyl-glycerol-3-phosphate O-acyltransferase, EC 2.3.1.15
   Glycerol-3-phosphate + fa11coa → CoA + 1-isoheptadecanoyl-sn-glycerol 3-phosphate  (cytosol)

55. 3-methylbutanoyl-CoA:[acyl-carrier-protein] transferase, EC 2.3.1.0
   Isovaleryl-CoA + ACP ⇌ CoA + H+ + isovaleryl-ACP  (cytosol)
   Genes: SVIR_RS05015 and SVIR_RS14530

56. 3-methylbutanoyl-ACP:malonyl-[acyl-carrier-protein] C-acyltransferase (decarboxylating), EC 2.3.1.0
   Malonyl-acyl-carrierprotein- + isovaleryl-ACP → CO2 + ACP + 5-methyl-3-oxo-hexanoyl-ACP  (cytosol)
   Genes: SVIR_RS00865 and SVIR_RS05010 and SVIR_RS05000 and SVIR_RS14550 and SVIR_RS18140

57. 5-methyl-3-oxo-hexanoyl-ACP:NADP+ oxidoreductase, EC 1.1.1.0
   NADPH + H+ + 5-methyl-3-oxo-hexanoyl-ACP ⇌ NADP + 5-methyl-3-hydroxy-hexanoyl-ACP  (cytosol)
   Genes: SVIR_RS17260 and SVIR_RS08180 and SVIR_RS19090 and SVIR_RS08730 and SVIR_RS11570 and SVIR_RS14570 and SVIR_RS14025 and SVIR_RS08140 and SVIR_RS17845

58. 5-methyl-3-hydroxy-hexanoyl-ACP hydro-lyase, EC 4.2.1.0
   5-methyl-3-hydroxy-hexanoyl-ACP → H2O + 5-methyl-trans-hex-2-enoyl-ACP  (cytosol)

59. 5-methyl-trans-hex-2-enoyl-ACP:NADP+ oxidoreductase (A-specific), EC 1.3.1.0
   NADPH + H+ + 5-methyl-trans-hex-2-enoyl-ACP → NADP + 5-methyl-hexanoyl-ACP  (cytosol)
   Genes: SVIR_RS13265

60. 5-methyl-hexanoyl-ACP:malonyl-[acyl-carrier-protein] C-acyltransferase (decarboxylating), EC 2.3.1.0
   Malonyl-acyl-carrierprotein- + 5-methyl-hexanoyl-ACP → CO2 + ACP + 7-methyl-3-oxo-octanoyl-ACP  (cytosol)
   Genes: SVIR_RS00865 and SVIR_RS05000 and SVIR_RS05010 and SVIR_RS14550 and SVIR_RS18140

61. 7-methyl-3-oxo-octanoyl-ACP:NADP+ oxidoreductase, EC 1.1.1.0
   NADPH + H+ + 7-methyl-3-oxo-octanoyl-ACP ⇌ NADP + 7-methyl-3-hydroxy-octanoyl-ACP  (cytosol)
   Genes: SVIR_RS17260 and SVIR_RS08730 and SVIR_RS08180 and SVIR_RS19090 and SVIR_RS11570 and SVIR_RS14570 and SVIR_RS14025 and SVIR_RS08140 and SVIR_RS17845

62. 7-methyl-3-hydroxy-octanoyl-ACP hydro-lyase, EC 4.2.1.0
   7-methyl-3-hydroxy-octanoyl-ACP → H2O + 7-methyl-trans-oct-2-enoyl-ACP  (cytosol)

63. 7-methyl-trans-oct-2-enoyl-ACP:NAD+ oxidoreductase (A-specific), EC 1.3.1.0
   NADH + H+ + 7-methyl-trans-oct-2-enoyl-ACP → NAD + 7-methyl-octanoyl-ACP  (cytosol)
   Genes: SVIR_RS10885

64. 7-methyl-octanoyl-ACP:malonyl-[acyl-carrier-protein] C-acyltransferase (decarboxylating), EC 2.3.1.0
   Malonyl-acyl-carrierprotein- + 7-methyl-octanoyl-ACP → CO2 + ACP + 9-methyl-3-oxo-decanoyl-ACP  (cytosol)
   Genes: SVIR_RS00865 and SVIR_RS05000 and SVIR_RS05010 and SVIR_RS14550 and SVIR_RS18140

65. 9-methyl-3-oxo-decanoyl-ACP:NADP+ oxidoreductase, EC 1.1.1.0
   NADPH + H+ + 9-methyl-3-oxo-decanoyl-ACP ⇌ NADP + 9-methyl-3-hydroxy-decanoyl-ACP  (cytosol)
   Genes: SVIR_RS17260 and SVIR_RS08730 and SVIR_RS08180 and SVIR_RS19090 and SVIR_RS11570 and SVIR_RS14570 and SVIR_RS14025 and SVIR_RS08140 and SVIR_RS17845

66. 9-methyl-3-hydroxy-decanoyl-ACP hydro-lyase, EC 4.2.1.0
   9-methyl-3-hydroxy-decanoyl-ACP → H2O + 9-methyl-trans-dec-2-enoyl-ACP  (cytosol)

67. 9-methyl-trans-dec-2-enoyl-ACP:NAD+ oxidoreductase (A-specific), EC 1.3.1.0
   NADH + H+ + 9-methyl-trans-dec-2-enoyl-ACP → NAD + 9-methyl-decanoyl-ACP  (cytosol)
   Genes: SVIR_RS10885

68. 9-methyl-decanoyl-ACP:malonyl-[acyl-carrier-protein] C-acyltransferase (decarboxylating), EC 2.3.1.0
   Malonyl-acyl-carrierprotein- + 9-methyl-decanoyl-ACP → CO2 + ACP + 11-methyl-3-oxo-dodecanoyl-ACP  (cytosol)
   Genes: SVIR_RS00865 and SVIR_RS05000 and SVIR_RS05010 and SVIR_RS14550 and SVIR_RS18140

69. 11-methyl-3-oxo-dodecanoyl-ACP:NADP+ oxidoreductase, EC 1.1.1.0
   NADPH + H+ + 11-methyl-3-oxo-dodecanoyl-ACP ⇌ NADP + 11-methyl-3-hydroxy-dodecanoyl-ACP  (cytosol)
   Genes: SVIR_RS17260 and SVIR_RS08730 and SVIR_RS19090 and SVIR_RS08180 and SVIR_RS11570 and SVIR_RS14570 and SVIR_RS14025 and SVIR_RS08140 and SVIR_RS17845

70. 11-methyl-3-hydroxy-dodecanoyl-ACP hydro-lyase, EC 4.2.1.0
   11-methyl-3-hydroxy-dodecanoyl-ACP → H2O + 11-methyl-trans-dodec-2-enoyl-ACP  (cytosol)

71. 11-methyl-trans-dodec-2-enoyl-ACP:NAD+ oxidoreductase (A-specific), EC 1.3.1.0
   NADH + H+ + 11-methyl-trans-dodec-2-enoyl-ACP → NAD + 11-methyl-dodecanoyl-ACP  (cytosol)
   Genes: SVIR_RS10885

72. 11-methyl-dodecanoyl-ACP:malonyl-[acyl-carrier-protein] C-acyltransferase (decarboxylating), EC 2.3.1.0
   Malonyl-acyl-carrierprotein- + 11-methyl-dodecanoyl-ACP → CO2 + ACP + 13-methyl-3-oxo-tetra-decanoyl-ACP  (cytosol)
   Genes: SVIR_RS00865 and SVIR_RS05000 and SVIR_RS05010 and SVIR_RS14550 and SVIR_RS18140

73. 13-methyl-3-oxo-tetra-decanoyl-ACP:NADP+ oxidoreductase, EC 1.1.1.0
   NADPH + H+ + 13-methyl-3-oxo-tetra-decanoyl-ACP ⇌ NADP + 13-methyl-3-hydroxy-tetra-decanoyl-ACP  (cytosol)
   Genes: SVIR_RS17260 and SVIR_RS08180 and SVIR_RS19090 and SVIR_RS08730 and SVIR_RS11570 and SVIR_RS14570 and SVIR_RS14025 and SVIR_RS08140 and SVIR_RS17845

74. 13-methyl-3-hydroxy-tetra-decanoyl-ACP hydro-lyase, EC 4.2.1.0
   13-methyl-3-hydroxy-tetra-decanoyl-ACP → H2O + 13-methyl-trans-tetra-dec-2-enoyl-ACP  (cytosol)

75. 13-methyl-trans-tetra-dec-2-enoyl-ACP:NAD+ oxidoreductase (A-specific), EC 1.3.1.0
   NADH + H+ + 13-methyl-trans-tetra-dec-2-enoyl-ACP → NAD + 13-methyl-tetra-decanoyl-ACP  (cytosol)
   Genes: SVIR_RS10885

76. 13-methyl-tetra-decanoyl-ACP:malonyl-[acyl-carrier-protein] C-acyltransferase (decarboxylating), EC 2.3.1.0
   Malonyl-acyl-carrierprotein- + 13-methyl-tetra-decanoyl-ACP → CO2 + ACP + 15-methyl-3-oxo-hexa-decanoyl-ACP  (cytosol)
   Genes: SVIR_RS00865 and SVIR_RS05010 and SVIR_RS05000 and SVIR_RS14550 and SVIR_RS18140

77. 15-methyl-3-oxo-hexa-decanoyl-ACP:NADP+ oxidoreductase, EC 1.1.1.0
   NADPH + H+ + 15-methyl-3-oxo-hexa-decanoyl-ACP ⇌ NADP + 15-methyl-3-hydroxy-hexa-decanoyl-ACP  (cytosol)
   Genes: SVIR_RS17260 and SVIR_RS08730 and SVIR_RS19090 and SVIR_RS08180 and SVIR_RS11570 and SVIR_RS14570 and SVIR_RS14025 and SVIR_RS08140 and SVIR_RS17845

78. 15-methyl-3-hydroxy-hexa-decanoyl-ACP hydro-lyase, EC 4.2.1.0
   15-methyl-3-hydroxy-hexa-decanoyl-ACP → H2O + 15-methyl-trans-hexa-dec-2-enoyl-ACP  (cytosol)

79. 15-methyl-trans-hexa-dec-2-enoyl-ACP:NADP+ oxidoreductase (A-specific), EC 1.3.1.0
   NADPH + H+ + 15-methyl-trans-hexa-dec-2-enoyl-ACP → NADP + 15-methyl-hexa-decanoyl-ACP  (cytosol)
   Genes: SVIR_RS13265

80. 15-methyl-trans-hexa-dec-2-enoyl-ACP:NAD+ oxidoreductase (A-specific), EC 1.3.1.0
   NADH + H+ + 15-methyl-trans-hexa-dec-2-enoyl-ACP → NAD + 15-methyl-hexa-decanoyl-ACP  (cytosol)
   Genes: SVIR_RS10885

81. 13-methyl-trans-tetra-dec-2-enoyl-ACP:NADP+ oxidoreductase (A-specific), EC 1.3.1.0
   NADPH + H+ + 13-methyl-trans-tetra-dec-2-enoyl-ACP → NADP + 13-methyl-tetra-decanoyl-ACP  (cytosol)
   Genes: SVIR_RS13265

82. 11-methyl-trans-dodec-2-enoyl-ACP:NADP+ oxidoreductase (A-specific), EC 1.3.1.0
   NADPH + H+ + 11-methyl-trans-dodec-2-enoyl-ACP → NADP + 11-methyl-dodecanoyl-ACP  (cytosol)
   Genes: SVIR_RS13265

83. 9-methyl-trans-dec-2-enoyl-ACP:NADP+ oxidoreductase (A-specific), EC 1.3.1.0
   NADPH + H+ + 9-methyl-trans-dec-2-enoyl-ACP → NADP + 9-methyl-decanoyl-ACP  (cytosol)
   Genes: SVIR_RS13265

84. 7-methyl-trans-oct-2-enoyl-ACP:NADP+ oxidoreductase (A-specific), EC 1.3.1.0
   NADPH + H+ + 7-methyl-trans-oct-2-enoyl-ACP → NADP + 7-methyl-octanoyl-ACP  (cytosol)
   Genes: SVIR_RS13265

85. 5-methyl-trans-hex-2-enoyl-ACP:NAD+ oxidoreductase (A-specific), EC 1.3.1.0
   NADH + H+ + 5-methyl-trans-hex-2-enoyl-ACP → NAD + 5-methyl-hexanoyl-ACP  (cytosol)
   Genes: SVIR_RS10885

86. 4-methyl-3-oxo-pentanoyl-ACP:NADP+ oxidoreductase, EC 1.1.1.0
   NADPH + H+ + 4-methyl-3-oxo-pentanoyl-ACP ⇌ NADP + 4-methyl-3-hydroxy-pentanoyl-ACP  (cytosol)
   Genes: SVIR_RS17260 and SVIR_RS08730 and SVIR_RS19090 and SVIR_RS08180 and SVIR_RS11570 and SVIR_RS14570 and SVIR_RS14025 and SVIR_RS08140 and SVIR_RS17845

87. 4-methyl-3-oxo-hexanoyl-ACP:NADP+ oxidoreductase, EC 1.1.1.0
   NADPH + H+ + 4-methyl-3-oxo-hexanoyl-ACP ⇌ NADP + 4-methyl-3-hydroxy-hexanoyl-ACP  (cytosol)
   Genes: SVIR_RS17260 and SVIR_RS08180 and SVIR_RS08730 and SVIR_RS19090 and SVIR_RS11570 and SVIR_RS14570 and SVIR_RS14025 and SVIR_RS08140 and SVIR_RS17845

88. 4-methyl-3-hydroxy-hexanoyl-ACP hydro-lyase, EC 4.2.1.0
   4-methyl-3-hydroxy-hexanoyl-ACP → H2O + 4-methyl-trans-hex-2-enoyl-ACP  (cytosol)

89. 4-methyl-trans-hex-2-enoyl-ACP:NADP+ oxidoreductase (A-specific), EC 1.3.1.0
   NADPH + H+ + 4-methyl-trans-hex-2-enoyl-ACP → NADP + 4-methyl-hexanoyl-ACP  (cytosol)
   Genes: SVIR_RS13265

90. 4-methyl-hexanoyl-ACP:malonyl-[acyl-carrier-protein] C-acyltransferase (decarboxylating), EC 2.3.1.0
   Malonyl-acyl-carrierprotein- + 4-methyl-hexanoyl-ACP → CO2 + ACP + 6-methyl-3-oxo-octanoyl-ACP  (cytosol)
   Genes: SVIR_RS00865 and SVIR_RS05010 and SVIR_RS05000 and SVIR_RS14550 and SVIR_RS18140

91. 6-methyl-3-oxo-octanoyl-ACP:NADP+ oxidoreductase, EC 1.1.1.0
   NADPH + H+ + 6-methyl-3-oxo-octanoyl-ACP ⇌ NADP + 6-methyl-3-hydroxy-octanoyl-ACP  (cytosol)
   Genes: SVIR_RS17260 and SVIR_RS08730 and SVIR_RS08180 and SVIR_RS19090 and SVIR_RS11570 and SVIR_RS14570 and SVIR_RS14025 and SVIR_RS08140 and SVIR_RS17845

92. 6-methyl-3-hydroxy-octanoyl-ACP hydro-lyase, EC 4.2.1.0
   6-methyl-3-hydroxy-octanoyl-ACP → H2O + 6-methyl-trans-oct-2-enoyl-ACP  (cytosol)

93. 6-methyl-trans-oct-2-enoyl-ACP:NAD+ oxidoreductase (A-specific), EC 1.3.1.0
   NADH + H+ + 6-methyl-trans-oct-2-enoyl-ACP → NAD + 6-methyl-octanoyl-ACP  (cytosol)
   Genes: SVIR_RS10885

94. 6-methyl-octanoyl-ACP:malonyl-[acyl-carrier-protein] C-acyltransferase (decarboxylating), EC 2.3.1.0
   Malonyl-acyl-carrierprotein- + 6-methyl-octanoyl-ACP → CO2 + ACP + 8-methyl-3-oxo-decanoyl-ACP  (cytosol)
   Genes: SVIR_RS00865 and SVIR_RS05010 and SVIR_RS05000 and SVIR_RS14550 and SVIR_RS18140

95. 8-methyl-3-oxo-decanoyl-ACP:NADP+ oxidoreductase, EC 1.1.1.0
   NADPH + H+ + 8-methyl-3-oxo-decanoyl-ACP ⇌ NADP + 8-methyl-3-hydroxy-decanoyl-ACP  (cytosol)
   Genes: SVIR_RS17260 and SVIR_RS08180 and SVIR_RS19090 and SVIR_RS08730 and SVIR_RS11570 and SVIR_RS14570 and SVIR_RS14025 and SVIR_RS08140 and SVIR_RS17845

96. 8-methyl-3-hydroxy-decanoyl-ACP hydro-lyase, EC 4.2.1.0
   8-methyl-3-hydroxy-decanoyl-ACP → H2O + 8-methyl-trans-dec-2-enoyl-ACP  (cytosol)

97. 8-methyl-trans-dec-2-enoyl-ACP:NAD+ oxidoreductase (A-specific), EC 1.3.1.0
   NADH + H+ + 8-methyl-trans-dec-2-enoyl-ACP → NAD + 8-methyl-decanoyl-ACP  (cytosol)
   Genes: SVIR_RS10885

98. 8-methyl-decanoyl-ACP:malonyl-[acyl-carrier-protein] C-acyltransferase (decarboxylating), EC 2.3.1.0
   Malonyl-acyl-carrierprotein- + 8-methyl-decanoyl-ACP → CO2 + ACP + 10-methyl-3-oxo-dodecanoyl-ACP  (cytosol)
   Genes: SVIR_RS00865 and SVIR_RS05010 and SVIR_RS05000 and SVIR_RS14550 and SVIR_RS18140

99. 10-methyl-3-oxo-dodecanoyl-ACP:NADP+ oxidoreductase, EC 1.1.1.0
   NADPH + H+ + 10-methyl-3-oxo-dodecanoyl-ACP ⇌ NADP + 10-methyl-3-hydroxy-dodecanoyl-ACP  (cytosol)
   Genes: SVIR_RS17260 and SVIR_RS08180 and SVIR_RS19090 and SVIR_RS08730 and SVIR_RS11570 and SVIR_RS14570 and SVIR_RS14025 and SVIR_RS08140 and SVIR_RS17845

100. 10-methyl-3-hydroxy-dodecanoyl-ACP hydro-lyase, EC 4.2.1.0
   10-methyl-3-hydroxy-dodecanoyl-ACP → H2O + 10-methyl-trans-dodec-2-enoyl-ACP  (cytosol)

101. 10-methyl-trans-dodec-2-enoyl-ACP:NADP+ oxidoreductase (A-specific), EC 1.3.1.0
   NADPH + H+ + 10-methyl-trans-dodec-2-enoyl-ACP → NADP + 10-methyl-dodecanoyl-ACP  (cytosol)
   Genes: SVIR_RS13265

102. 10-methyl-dodecanoyl-ACP:malonyl-[acyl-carrier-protein] C-acyltransferase (decarboxylating), EC 2.3.1.0
   Malonyl-acyl-carrierprotein- + 10-methyl-dodecanoyl-ACP → CO2 + ACP + 12-methyl-3-oxo-tetra-decanoyl-ACP  (cytosol)
   Genes: SVIR_RS00865 and SVIR_RS05000 and SVIR_RS05010 and SVIR_RS14550 and SVIR_RS18140

103. 12-methyl-3-oxo-tetra-decanoyl-ACP:NADP+ oxidoreductase, EC 1.1.1.0
   NADPH + H+ + 12-methyl-3-oxo-tetra-decanoyl-ACP ⇌ NADP + 12-methyl-3-hydroxy-tetra-decanoyl-ACP  (cytosol)
   Genes: SVIR_RS17260 and SVIR_RS08730 and SVIR_RS08180 and SVIR_RS19090 and SVIR_RS11570 and SVIR_RS14570 and SVIR_RS14025 and SVIR_RS08140 and SVIR_RS17845

104. 12-methyl-3-hydroxy-tetra-decanoyl-ACP hydro-lyase, EC 4.2.1.0
   12-methyl-3-hydroxy-tetra-decanoyl-ACP → H2O + 12-methyl-trans-tetra-dec-2-enoyl-ACP  (cytosol)

105. 12-methyl-trans-tetra-dec-2-enoyl-ACP:NAD+ oxidoreductase (A-specific), EC 1.3.1.0
   NADH + H+ + 12-methyl-trans-tetra-dec-2-enoyl-ACP → NAD + 12-methyl-tetra-decanoyl-ACP  (cytosol)
   Genes: SVIR_RS10885

106. 12-methyl-tetra-decanoyl-ACP:malonyl-[acyl-carrier-protein] C-acyltransferase (decarboxylating), EC 2.3.1.0
   Malonyl-acyl-carrierprotein- + 12-methyl-tetra-decanoyl-ACP → CO2 + ACP + 14-methyl-3-oxo-hexa-decanoyl-ACP  (cytosol)
   Genes: SVIR_RS00865 and SVIR_RS05010 and SVIR_RS05000 and SVIR_RS14550 and SVIR_RS18140

107. 14-methyl-3-oxo-hexa-decanoyl-ACP:NADP+ oxidoreductase, EC 1.1.1.0
   NADPH + H+ + 14-methyl-3-oxo-hexa-decanoyl-ACP ⇌ NADP + 14-methyl-3-hydroxy-hexa-decanoyl-ACP  (cytosol)
   Genes: SVIR_RS17260 and SVIR_RS08730 and SVIR_RS08180 and SVIR_RS19090 and SVIR_RS11570 and SVIR_RS14570 and SVIR_RS14025 and SVIR_RS08140 and SVIR_RS17845

108. 14-methyl-3-hydroxy-hexa-decanoyl-ACP hydro-lyase, EC 4.2.1.0
   14-methyl-3-hydroxy-hexa-decanoyl-ACP → H2O + 14-methyl-trans-hexa-dec-2-enoyl-ACP  (cytosol)

109. 14-methyl-trans-hexa-dec-2-enoyl-ACP:NADP+ oxidoreductase (A-specific), EC 1.3.1.0
   NADPH + H+ + 14-methyl-trans-hexa-dec-2-enoyl-ACP → NADP + 14-methyl-hexa-decanoyl-ACP  (cytosol)
   Genes: SVIR_RS13265

110. 14-methyl-trans-hexa-dec-2-enoyl-ACP:NAD+ oxidoreductase (A-specific), EC 1.3.1.0
   NADH + H+ + 14-methyl-trans-hexa-dec-2-enoyl-ACP → NAD + 14-methyl-hexa-decanoyl-ACP  (cytosol)
   Genes: SVIR_RS10885